AGORA2 Salmonella enterica subsp enterica serovar Gallinarum str 287 91: Alanine and aspartate metabolism
Organism: Salmonella enterica subsp enterica serovar Gallinarum str 287 91
11 reactions and 17 genes.

reaction | equation | compartment | EC | gene rule | PMID
Alanine Racemase | L-alanine ⇌ D-alanine | cytosol | 5.1.1.1 | 550538.5.1404.peg or 550538.5.3509.peg or 550538.5.4345.peg | -
D-alanine--D-alanine ligase (EC 6.3.2.4) | 2 D-alanine + ATP → ADP + D-Alanyl-D-alanine + H+ + phosphate | cytosol | 6.3.2.4 | - | -
N-Acetyl-L-Aspartate Amidohydrolase | N-acetyl-L-aspartate(2-) + H2O → Acetate + L-aspartate | cytosol | 3.5.1.15 | SG_RS09205 or WP_000106456.1 | -
Argininosuccinate Synthase | L-aspartate + ATP + L-citrulline → AMP + N(omega)-(L-Arginino)succinate + H+ + Diphosphate | cytosol | 6.3.4.5 | 550538.5.3374_23.peg | -
Argininosuccinate Lyase | N(omega)-(L-Arginino)succinate ⇌ L-arginine + Fumarate | cytosol | 4.3.2.1 | 550538.5.2014_25.peg or 550538.5.3488_26.peg | -
Asparagine Synthase (Glutamine-Hydrolysing) | L-aspartate + ATP + L-glutamine + H2O → AMP + L-asparagine + L-glutamate + H+ + Diphosphate | cytosol | 6.3.5.4 | 550538.5.732_11.peg | -
L Aspartate ammonia ligase ADP forming | L-aspartate + ATP + Ammonium ⇌ ADP + L-asparagine + H+ + phosphate | cytosol | - | WP_000442833.1 | -
L-Asparagine Amidohydrolase / Cyanoamino Acid Metabolism / Nitrogen Metabolism Ec:3.5.1.1 Ec:3.5.1.38 | L-asparagine + H2O → L-aspartate + Ammonium | cytosol | 3.5.1.38 | 550538.5.1937_16.peg or 550538.5.3180_15.peg or 550538.5.4079_15.peg | -
asparagine synthetase | L-aspartate + ATP + Ammonium → AMP + L-asparagine + H+ + Diphosphate | cytosol | 6.3.1.1 | 550538.5.3775.peg | -
L-aspartase | L-aspartate → Fumarate + Ammonium | cytosol | 4.3.1.1 | WP_000069440.1 or SG_RS21080 | -
Aspartate Transaminase | 2-Oxoglutarate + L-aspartate ⇌ L-glutamate + Oxaloacetate | cytosol | 2.6.1.1 | 550538.5.1004.peg | -

Genes: 550538.5.1404.peg, 550538.5.3509.peg, 550538.5.4345.peg, 550538.5.2014_25.peg, 550538.5.3488_26.peg, 550538.5.3374_23.peg, 550538.5.732_11.peg, 550538.5.3775.peg, WP_000442833.1, WP_000069440.1, SG_RS21080, 550538.5.1004.peg, SG_RS09205, WP_000106456.1, 550538.5.1937_16.peg, 550538.5.3180_15.peg, 550538.5.4079_15.peg